Serotonin and melatonin biosynthesis in Homo sapiens
Subsystem of blankName (saracardoso/Metabolic_Models), a genome-scale metabolic model of Homo sapiens. It holds 13 reactions and 29 genes.

1. MAR04537, EC 1.14.16.4
   O2 + tetrahydrobiopterin + tryptophan → 4alpha-hydroxytetrahydrobiopterin + 5-hydroxy-L-tryptophan  (cytosol)
   Genes: TPH1 or TPH2

2. MAR04545, EC 4.1.1.28
   5-hydroxy-L-tryptophan + H+ → CO2 + serotonin  (cytosol)
   Genes: DDC
   Evidence: PMID 11513473 Closed in the default model.

3. MAR04546, EC 2.3.1.87
   acetyl-CoA + serotonin → CoA + H+ + N-acetyl-serotonin  (cytosol)
   Genes: AANAT

4. MAR04547, EC 2.1.1.4
   N-acetyl-serotonin + SAM → H+ + melatonin + SAH  (cytosol)
   Genes: ASMT

5. MAR04548, EC 1.14.14.1
   6-hydroxymelatonin + H+ ⇌ hydroxide + melatonin  (cytosol)
   Genes: CYP1B1 or CYP1A1 or CYP1A2
   Evidence: PMID 12044950

6. MAR04552
   hydroxide + melatonin → melatonin radical  (cytosol)
   Evidence: PMID 12044950 Closed in the default model.

7. MAR04550, EC 1.13.11.52
   melatonin + O2 → formyl-N-acetyl-5-methoxykynurenamine  (cytosol)
   Genes: IDO1 or IDO2
   Evidence: PMID 12044950, 12044950 Closed in the default model.

8. MAR04558, EC 1.4.3.4
   H2O + O2 + serotonin → 5-hydroxyindoleacetaldehyde + H+ + H2O2 + NH3  (cytosol)
   Genes: MAOB or MAOA

9. MAR04559, EC 1.2.1.3
   5-hydroxyindoleacetaldehyde + H2O + NAD+ → 5-hydroxyindoleacetate + 2 H+ + NADH  (cytosol)
   Genes: ALDH3A2 or ALDH2 or ALDH1B1 or ALDH9A1 or ALDH7A1
   Evidence: PMID 8155713, 8605195

10. MAR04560, EC 1.2.3.1
   5-hydroxyindoleacetaldehyde + H2O + O2 → 5-hydroxyindoleacetate + H+ + H2O2  (cytosol)
   Genes: AOX1
   Evidence: PMID 11569919, 16143537 Closed in the default model.

11. MAR04561, EC 1.1.1.1
   5-hydroxyindoleacetaldehyde + H+ + NADPH ⇌ 5-hydroxytryptophol + NADP+  (cytosol)
   Genes: ADHFE1 or ADH6 or ADH1A or ADH7 or ADH1B or ADH5 or ADH4 or ADH1C
   Evidence: PMID 10336614, 10336614, 10336614

12. MAR04563, EC 2.1.1.6
   5-hydroxytryptophol + SAM → 5-methoxytryptophol + H+ + SAH  (cytosol)
   Genes: COMT or LRRC51 or TOMT
   Evidence: PMID 7743212, 11821057

13. MAR04553
   cyclic-3-hydroxymelatonin + H2O → hydroxide + melatonin radical  (cytosol)
   Evidence: PMID 12044950 Closed in the default model.